One subsystem of brain_model (sysbiolux/ISB705MetabolicNetworkModeling), a genome-scale metabolic model of Homo sapiens: 15 reactions and 24 genes.

reaction | equation | compartment | EC | gene rule | PMID
N-Acylsphingosine Galactosyltransferase | N-Acylsphingosine + Uridine diphosphategalactose => Hydrogen Ion + Uridine 5'-diphosphate + Galactosylceramide (d18:1/16:0) | endoplasmic reticulum | 2.4.1.47 | UGT8 or B4GALT6 | -
Galactosylceramidase | H2O + Galactosylceramide (d18:1/16:0) => N-Acylsphingosine + D-Glucose | lysosome | 3.2.1.46 | GALC | -
(N-Acetylneuraminyl)-Galactosylglucosylceramide N-Acetylgalactosaminyltransferase | Galactosyl Glucosyl Ceramide + Uridine diphosphate-N-acetylgalactosamine => Hydrogen Ion + Uridine 5'-diphosphate + Ganglioside GA2 (d18:1/12:0) | cytosol | 2.4.1.92 | B4GALNT1 | -
Beta-N-Acetylhexosaminidase | H2O + Ganglioside GA2 (d18:1/12:0) => N-Acetylgalactosamine + Galactosyl Glucosyl Ceramide | cytosol | 3.2.1.52 | HEXB or HEXD or HEXA | -
"Lactosylceramide Alpha-2, 3-Sialyltransferase" | Cytidine monophosphate N-acetylneuraminic acid + Galactosyl Glucosyl Ceramide => Hydrogen Ion + Cytidine monophosphate + Ganglioside GM3 (d18:1/12:0) | cytosol | 2.4.99.9 | ST3GAL5 | -
(N-Acetylneuraminyl)-Galactosylglucosylceramide N-Acetylgalactosaminyltransferase | Uridine diphosphate-N-acetylgalactosamine + Ganglioside GM3 (d18:1/12:0) => Hydrogen Ion + Uridine 5'-diphosphate + Ganglioside GM2 (d18:1/12:0) | cytosol | 2.4.1.92 | B4GALNT1 | -
"Alpha-N-Acetylneuraminate Alpha-2, 8-Sialyltransferase" | Cytidine monophosphate N-acetylneuraminic acid + Ganglioside GM2 (d18:1/12:0) => Hydrogen Ion + Cytidine monophosphate + GalNac-Beta1->4(Neuac-Alpha2->8Neuac2->3)Gal-Beta1->4Glc-Beta1->1'Cer | cytosol | 2.4.99.8 | ST8SIA1 | -
Ganglioside Galactosyltransferase | Uridine diphosphategalactose + GalNac-Beta1->4(Neuac-Alpha2->8Neuac2->3)Gal-Beta1->4Glc-Beta1->1'Cer => Hydrogen Ion + Uridine 5'-diphosphate + Gd1B | cytosol | 2.4.1.62 | B3GALT4 or B3GALT4 | -
"Beta-Galactoside Alpha-2, 3-Sialyltransferase" | Cytidine monophosphate N-acetylneuraminic acid + Gd1B => Hydrogen Ion + Cytidine monophosphate + Gt1B | cytosol | 2.4.99.4 | ST3GAL1 or ST3GAL4 or ST3GAL2 | -
HMR 0848 | Cytidine monophosphate N-acetylneuraminic acid + Gt1B => Hydrogen Ion + Cytidine monophosphate + Gq1Balpha | cytosol | 2.4.99.- | ST6GALNAC6 | -
3-Galactosyl-N-Acetylglucosaminide 4-Alpha-L-Fucosyltransferase | Hydrogen Ion + (Gal)3 (Glc)1 (GlcNac)1 (LFuc)2 (Cer)1 + Guanosine diphosphate <=> GDP-L-fucose + Gal-Alpha1->3(Fuc-Alpha1->2)Gal-Beta1->3GlcNac-Beta1->3LacCer | cytosol | 2.4.1.65 | FUT5 or FUT6 or FUT3 | -
Galactoside 2-Alpha-L-Fucosyltransferase | GDP-L-fucose + D-Glucosylceramide => Hydrogen Ion + Guanosine diphosphate + Fuc-alpha1->2Gal-beta1->3GlcNAc-beta1->3Gal-beta1->4Glc-beta1-1'Cer | cytosol | 2.4.1.69 | FUT1 or FUT2 | -
Fucosylgalactoside 3-Alpha-Galactosyltransferase | Uridine diphosphategalactose + Fuc-alpha1->2Gal-beta1->3GlcNAc-beta1->3Gal-beta1->4Glc-beta1-1'Cer => Hydrogen Ion + Uridine 5'-diphosphate + Gal-Alpha1->3(Fuc-Alpha1->2)Gal-Beta1->3GlcNac-Beta1->3LacCer | cytosol | 2.4.1.37 | ABO or ABO | -
"Lactosylceramide 1, 3-N-Acetyl-Beta-D-Glucosaminyltransferase" | Galactosyl Glucosyl Ceramide + Uridine diphosphate-N-acetylglucosamine => Hydrogen Ion + Uridine 5'-diphosphate + Lactotriaosylceramide | cytosol | 2.4.1.206 | B3GNT5 | -
Glucosaminylgalactosylglucosylceramide Beta-Galactosyltransferase | Uridine diphosphategalactose + Lactotriaosylceramide => Hydrogen Ion + Uridine 5'-diphosphate + D-Glucosylceramide | cytosol | 2.4.1.86 | B3GALT2 or B3GALT1 or B3GALT5 | -

Genes: UGT8, B4GALT6, GALC, B4GALNT1, HEXB, HEXD, HEXA, ST3GAL5, B3GALT4, ST3GAL1, ST3GAL4, ST3GAL2, ST6GALNAC6, ST8SIA1, B3GNT5, B3GALT2, B3GALT1, B3GALT5, FUT1, FUT2, ABO, FUT5, FUT6, FUT3

Subsystem: Glycosphingolipid metabolism